EMBL GEMs Prevotella veroralis DSM 19559 JCM 6290: Inorganic Ion Transport and Metabolism
Organism: Prevotella veroralis DSM 19559 JCM 6290
24 reactions and 10 genes.
The model file names no subsystems; reactions are grouped by the subsystem or pathway that their identifiers have in BiGG, VMH, KEGG or MetaCyc, so a group may be only a fragment of its pathway.

reaction | equation | compartment | EC | gene rule | PMID
Calcium / sodium antiporter (1:1) | Calcium [cytosol] + Sodium [periplasm] <=> Sodium [cytosol] + Calcium [periplasm] | several | - | WP_018910650.1 | -
Chloride transport out via proton antiport (2:1) (periplasm) | H+ [cytosol] + 2 Chloride [periplasm] => 2 Chloride [cytosol] + H+ [periplasm] | several | - | WP_018909885.1 | -
Cobalt (Co+2) transport out via proton antiport (periplasm) | Co2+ [cytosol] + H+ [periplasm] => H+ [cytosol] + Co2+ [periplasm] | several | - | WP_004382100.1 | -
Copper transport in via permease (no H+) | Cu2+ [periplasm] => Cu2+ [cytosol] | several | - | - | -
Iron (II) transport via ABC system (periplasm) | ATP [cytosol] + H2O [cytosol] + Fe2+ [periplasm] => ADP [cytosol] + Fe2+ [cytosol] + H+ [cytosol] + Phosphate [cytosol] | several | - | WP_018911325.1 or WP_036908575.1 | -
Fe-enterobactin transport via ABC system (periplasm) | ATP [cytosol] + H2O [cytosol] + Fe-enterobactin [periplasm] => ADP [cytosol] + Fe-enterobactin [cytosol] + H+ [cytosol] + Phosphate [cytosol] | several | 3.6.3.34 | - | -
Fe-enterobactin reduction (Fe(III)-unloading) | FADH2 + 2 Fe-enterobactin => 2 Enterochelin + FAD + 2 Fe2+ + 2 H+ | cytosol | - | - | -
Enterochelin transport (secretion periplasm) | Enterochelin [periplasm] + H+ [periplasm] => H+ [cytosol] + Enterochelin [extracellular space] | several | - | - | -
Potassium transport in via proton symport (periplasm) | H+ [periplasm] + Potassium [periplasm] => H+ [cytosol] + Potassium [cytosol] | several | - | WP_018910978.1 or WP_018911311.1 | -
Magnesium (Mg+2) ABC transporter (ubtake, periplasm) | ATP [cytosol] + H2O [cytosol] + Magnesium [periplasm] => ADP [cytosol] + H+ [cytosol] + Magnesium [cytosol] + Phosphate [cytosol] | several | 3.6.3.2 | WP_018911053.1 | -
Manganese (Mn+2) transport out via proton antiport (periplasm) | Mn2+ [cytosol] + H+ [periplasm] => H+ [cytosol] + Mn2+ [periplasm] | several | - | WP_004382100.1 | -
Nitrious oxide transport (diffusion) | Nitrous oxide [periplasm] <=> Nitrous oxide [cytosol] | several | - | none (spontaneous) | -
Sodium transport out via proton antiport (cytoplasm to periplasm) | Sodium [cytosol] + H+ [periplasm] => H+ [cytosol] + Sodium [periplasm] | several | - | WP_018911308.1 | -
Ammonia reversible transport (periplasm) | Ammonium [periplasm] <=> Ammonium [cytosol] | several | - | none (spontaneous) | -
Nickle (Ni+2) transport out via proton antiport (periplasm) | Nickel [cytosol] + H+ [periplasm] => H+ [cytosol] + Nickel [periplasm] | several | - | WP_004382100.1 | -
Salmochelin S4 Fe III transport via ABC system periplasm | ATP [cytosol] + H2O [cytosol] + Salmochelin-S4-Fe-III [periplasm] => ADP [cytosol] + H+ [cytosol] + Phosphate [cytosol] + Salmochelin-S4-Fe-III [cytosol] | several | - | - | -
Salmochelin S4 Fe III reduction Fe III unloading | FADH2 + 2 Salmochelin-S4-Fe-III => FAD + 2 Fe2+ + 2 H+ + 2 Salmochelin-S4 | cytosol | - | - | -
Salmochelin S4 transport secretion periplasm | H+ [periplasm] + Salmochelin-S4 [periplasm] => H+ [cytosol] + Salmochelin-S4 [extracellular space] | several | - | - | -
Sulfate transport in via proton symport (periplasm to cytoplasm) | H+ [periplasm] + Sulfate [periplasm] => H+ [cytosol] + Sulfate [cytosol] | several | - | - | -
Cadmium (Cd+2) transport out via proton antiport (periplasm) | Cadmium [cytosol] + H+ [periplasm] => H+ [cytosol] + Cadmium [periplasm] | several | - | WP_004382100.1 | -
Cadmium (+2) transport in via permease (no H+) | Cadmium [periplasm] => Cadmium [cytosol] | several | - | - | -
Zinc (Zn+2) ABC transporter, efflux (periplasm) | ATP [cytosol] + H2O [cytosol] + Zinc [cytosol] => ADP [cytosol] + H+ [cytosol] + Phosphate [cytosol] + Zinc [periplasm] | several | 3.6.3.5 | WP_018910842.1 | -
Zinc transport in via permease (no H+) | Zinc [periplasm] => Zinc [cytosol] | several | - | - | -
Zinc (Zn+2) transport out via proton antiport (periplasm) | Zinc [cytosol] + H+ [periplasm] => H+ [cytosol] + Zinc [periplasm] | several | - | WP_004382100.1 | -

Genes: WP_018910650.1, WP_004382100.1, WP_018909885.1, WP_018911325.1, WP_036908575.1, WP_018910978.1, WP_018911311.1, WP_018911053.1, WP_018911308.1, WP_018910842.1